De Novo Triacylglycerol Biosynthesis TG(18:3(6Z,9Z,12Z)/18:4(6Z,9Z,12Z,15Z)/18:4(6Z,9Z,12Z,15Z)) (SMP0075650, PW076666)

Organism: Bos taurus
Category: Metabolic

Description
A triglyceride (TG, triacylglycerol, TAG, or triacylglyceride) is an ester derived from glycerol and three fatty acids. Triglycerides are the main constituents of body fat in humans and other animals, as well as vegetable fat. They are also present in the blood to enable the bidirectional transference of adipose fat and blood glucose from the liver, and are a major component of human skin oils (Wikipedia). De novo biosynthesis of triglycerides is also known as the phosphatidic acid pathway, and it is mainly associated with the liver and adipose tissue. All membrane-localized enzymes are coloured dark green in the image. First, dihydroxyacetone phosphate (or glycerone phosphate) from glycolysis is used by the cytosolic enzyme glycerol-3-phosphate dehydrogenase [NAD(+)] to synthesize sn-glycerol 3-phosphate. Second, the mitochondrial outer membrane enzyme glycerol-3-phosphate acyltransferase esterifies an acyl-group to the sn-1 position of sn-glycerol 3-phosphate to form 1-acyl-sn-glycerol 3-phosphate (lysophosphatidic acid or LPA). The next three steps are localized to the endoplasmic reticulum membrane. The enzyme 1-acyl-sn-glycerol-3-phosphate acyltransferase converts LPA into phosphatidic acid (1,2-diacyl-sn-glycerol 3-phosphate) by esterifying an acyl-group to the sn-2 position of the glycerol backbone. Next, magnesium-dependent phosphatidate phosphatase catalyzes the conversion of phosphatidic acid into diacylglycerol. Last, the enzyme diacylglycerol O-acyltransferase synthesizes triacylglycerol from diacylglycerol and a fatty acyl-CoA.

Proteins
Glycerol-3-phosphate dehydrogenase [NAD(+)], cytoplasmic (GPD1, Q5EA88); Dihydroxyacetone phosphate acyltransferase (GNPAT, A4IF87); Lipin 1 (LPIN1, E1BPE8); Diacylglycerol O-acyltransferase 1 (DGAT1, Q8MK44); 1-acyl-sn-glycerol-3-phosphate acyltransferase alpha (AGPAT1, Q95JH2)

Metabolites
Coenzyme A; DG(18:3(6Z,9Z,12Z)/18:4(6Z,9Z,12Z,15Z)/0:0); Dihydroxyacetone phosphate; Glycerol 3-phosphate; Hydrogen Ion; LPA(18:3(6Z,9Z,12Z)/0:0); NAD; NADH; PA(18:3(6Z,9Z,12Z)/18:4(6Z,9Z,12Z,15Z)); Phosphate; Stearidonoyl-CoA; TG(18:3(6Z,9Z,12Z)/18:4(6Z,9Z,12Z,15Z)/18:4(6Z,9Z,12Z,15Z)); Water; gamma-Linolenoyl-CoA

Reactions and transport
1. NADH + Dihydroxyacetone phosphate + Hydrogen Ion => NAD + Glycerol 3-phosphate; catalysed by Glycerol-3-phosphate dehydrogenase [NAD(+)], cytoplasmic (GPD1)
2. gamma-Linolenoyl-CoA + Glycerol 3-phosphate => Coenzyme A + LPA(18:3(6Z,9Z,12Z)/0:0); catalysed by Dihydroxyacetone phosphate acyltransferase (GNPAT)
3. Transport: LPA(18:3(6Z,9Z,12Z)/0:0) [Mitochondrial Outer Membrane] => LPA(18:3(6Z,9Z,12Z)/0:0) [Endoplasmic Reticulum Membrane]
4. LPA(18:3(6Z,9Z,12Z)/0:0) + Stearidonoyl-CoA => Coenzyme A + PA(18:3(6Z,9Z,12Z)/18:4(6Z,9Z,12Z,15Z)); catalysed by 1-acyl-sn-glycerol-3-phosphate acyltransferase alpha (AGPAT1)
5. Water + PA(18:3(6Z,9Z,12Z)/18:4(6Z,9Z,12Z,15Z)) => DG(18:3(6Z,9Z,12Z)/18:4(6Z,9Z,12Z,15Z)/0:0) + Phosphate; catalysed by Lipin 1 (LPIN1)
6. DG(18:3(6Z,9Z,12Z)/18:4(6Z,9Z,12Z,15Z)/0:0) + Stearidonoyl-CoA => Coenzyme A + TG(18:3(6Z,9Z,12Z)/18:4(6Z,9Z,12Z,15Z)/18:4(6Z,9Z,12Z,15Z)); catalysed by Diacylglycerol O-acyltransferase 1 (DGAT1)

Linked pathways
Glycolysis via Dihydroxyacetone phosphate